output_orthofinder_from_LF82 (PaulineGHG/aucomana): L-ascorbate degradation II (bacterial, aerobic)
Organism: an organism or community that the file does not name
5 reactions and 9 genes.

reaction | equation | compartment | EC | gene rule | PMID
RXN0-703: 2,3-diketo-L-gulonate reductase | H+ + 2,3-didehydro-L-gulonate + NADH → 3-dehydro-L-gulonate + NAD+ | cytosol | - | ECIAI1_3742 | -
RXN0-704: L-xylulose/3-keto-L-gulonate kinase | 3-dehydro-L-gulonate + ATP → H+ + 3-dehydro-L-gulonate 6-phosphate + ADP | cytosol | - | ECIAI1_3747 | -
RXN0-705: 3-keto-L-gulonate-6-phosphate decarboxylase ulad | H+ + 3-dehydro-L-gulonate 6-phosphate → L-xylulose 5-phosphate + CO2 | cytosol | - | (ECIAI1_3748) or (ECIAI1_4429) | -
LXULRU5P-RXN: L-ribulose-5-phosphate 3-epimerase ulae | L-xylulose 5-phosphate → L-ribulose 5-phosphate | cytosol | - | (ECIAI1_4430) or (ECIAI1_3749) | -
RIBULPEPIM-RXN: L-ribulose-5-phosphate 4-epimerase ulaF | L-ribulose 5-phosphate ⇌ D-xylulose 5-phosphate | cytosol | - | (ECIAI1_3750) or (ECIAI1_4431) or (ECIAI1_0061) | -

Genes: ECIAI1_4430, ECIAI1_3749, ECIAI1_3750, ECIAI1_4431, ECIAI1_0061, ECIAI1_3742, ECIAI1_3747, ECIAI1_3748, ECIAI1_4429